Pathway: Glycine, serine and threonine metabolism - Listeria monocytogenes J1816 (serotype 4b)
KEGG pathway lmoj00260
Organism: Listeria monocytogenes J1816 (serotype 4b) (Prokaryotes > Bacteria > Bacilli > Listeria)
Projected from a reference pathway through KEGG orthologs, so not all of it need apply to this organism.
Class: Metabolism > Amino acid metabolism

[Threonine biosynthesis, aspartate => homoserine => threonine (module M00018, complete in this genome)]
1) L-Aspartate => 4-Phospho-L-aspartate. ATP + L-Aspartate <=> ADP + 4-Phospho-L-aspartate (R00480, EC 2.7.2.4). Catalysed by aspartate kinase: LM220_03137, LM220_14399, LM220_18955.
2) 4-Phospho-L-aspartate => L-Aspartate 4-semialdehyde. L-Aspartate 4-semialdehyde + Orthophosphate + NADP+ <=> 4-Phospho-L-aspartate + NADPH + H+ (R02291, EC 1.2.1.11). Catalysed by aspartate-semialdehyde dehydrogenase: LM220_19555.
3) L-Aspartate 4-semialdehyde <=> L-Homoserine. L-Homoserine + NAD+ <=> L-Aspartate 4-semialdehyde + NADH + H+ (R01773, EC 1.1.1.3). Catalysed by homoserine dehydrogenase: LM220_14416. Alternatively: L-Homoserine + NADP+ <=> L-Aspartate 4-semialdehyde + NADPH + H+ (R01775, EC 1.1.1.3). Catalysed by homoserine dehydrogenase: LM220_14416.
4) L-Homoserine => O-Phospho-L-homoserine. ATP + L-Homoserine <=> ADP + O-Phospho-L-homoserine (R01771, EC 2.7.1.39). Catalysed by homoserine kinase: LM220_21200.
5) O-Phospho-L-homoserine => L-Threonine. O-Phospho-L-homoserine + H2O <=> L-Threonine + Orthophosphate (R01466, EC 4.2.3.1). Catalysed by threonine synthase: LM220_14411.

[Glycine cleavage system (module M00621, complete in this genome)]
1) Glycine + Lipoylprotein <=> [Protein]-S8-aminomethyldihydrolipoyllysine + CO2 (R03425, EC 1.4.4.2). Catalysed by glycine cleavage system P protein (glycine dehydrogenase) subunit 1: LM220_19400; glycine cleavage system P protein (glycine dehydrogenase) subunit 2: LM220_13655.
2) [Protein]-S8-aminomethyldihydrolipoyllysine + Tetrahydrofolate <=> Dihydrolipoylprotein + 5,10-Methylenetetrahydrofolate + Ammonia (R04125, EC 2.1.2.10). Catalysed by glycine cleavage system T protein (aminomethyltransferase): LM220_19395.
3) Dihydrolipoylprotein => Lipoylprotein. Dihydrolipoylprotein + NAD+ <=> Lipoylprotein + NADH + H+ (R03815, EC 1.8.1.4). Catalysed by dihydrolipoyl dehydrogenase: LM220_05987, LM220_19430.
4) From the substrate of step 2: Glycine + Tetrahydrofolate => Ammonia + 5,10-Methylenetetrahydrofolate. Glycine + Tetrahydrofolate + NAD+ <=> 5,10-Methylenetetrahydrofolate + Ammonia + CO2 + NADH + H+ (R01221, EC 1.4.1.27). Catalysed by glycine cleavage system P protein (glycine dehydrogenase) subunit 1: LM220_19400; glycine cleavage system P protein (glycine dehydrogenase) subunit 2: LM220_13655; dihydrolipoyl dehydrogenase: LM220_05987, LM220_19430; glycine cleavage system T protein (aminomethyltransferase): LM220_19395; glycine cleavage system H protein: LM220_09965.

[Serine biosynthesis, glycerate-3P => serine (module M00020, partly present)]
1) 3-Phospho-D-glycerate <=> 3-Phosphonooxypyruvate. 3-Phospho-D-glycerate + NAD+ <=> 3-Phosphonooxypyruvate + NADH + H+ (R01513, EC 1.1.1.95). Catalysed by D-3-phosphoglycerate dehydrogenase / 2-oxoglutarate reductase: LM220_16062.
2) 3-Phosphonooxypyruvate <=> O-Phospho-L-serine. O-Phospho-L-serine + 2-Oxoglutarate <=> 3-Phosphonooxypyruvate + L-Glutamate (R04173, EC 2.6.1.52). Catalysed by phosphoserine aminotransferase: LM220_21535.
3) O-Phospho-L-serine => L-Serine. Reaction R00582. No gene is listed for this step.

[Further reactions]
  L-Serine => Pyruvate. L-Serine <=> Pyruvate + Ammonia (R00220, EC 4.3.1.17, 4.3.1.19). Catalysed by L-serine dehydratase: LM220_09060, LM220_20095; threonine dehydratase: LM220_15173.
  L-Threonine => 2-Oxobutanoate. L-Threonine <=> 2-Oxobutanoate + Ammonia (R00996, EC 4.3.1.19). Catalysed by threonine dehydratase: LM220_15173.
  L-Serine => L-Tryptophan. L-Serine + Indoleglycerol phosphate <=> L-Tryptophan + D-Glyceraldehyde 3-phosphate + H2O (R02722, EC 4.2.1.20). Catalysed by tryptophan synthase alpha chain: LM220_07517; tryptophan synthase beta chain: LM220_19820.
  D-Glycerate => 2-Phospho-D-glycerate. D-Glycerate + ATP <=> 2-Phospho-D-glycerate + ADP (R08572, EC 2.7.1.165). Catalysed by glycerate 2-kinase: LM220_21435, LM220_21540.
  2-Phospho-D-glycerate <=> 3-Phospho-D-glycerate (R01518, EC 5.4.2.11, 5.4.2.12). Catalysed by 2,3-bisphosphoglycerate-dependent phosphoglycerate mutase: gpmA (LM220_12392); 2,3-bisphosphoglycerate-independent phosphoglycerate mutase: LM220_14087.

[Modules complete in this genome]
  Threonine biosynthesis, aspartate => homoserine => threonine (M00018)
  Glycine cleavage system (M00621)
